Lysine biosynthesis in Fusobacterium varium
Subsystem of 856.21 (emmamglass/PATHGENN), a genome-scale metabolic model of Fusobacterium varium. It holds 11 reactions and 30 genes.
The model file names no subsystems; reactions are grouped by the subsystem or pathway that their identifiers have in BiGG, VMH, KEGG or MetaCyc, so a group may be only a fragment of its pathway.
The model names genes by KEGG entries, such as fva:FV113G1_24720. These are probably homologs, not this organism's own genes.

1. N-Succinyl-LL-2,6-diaminoheptanedioate amidohydrolase, EC 3.5.1.18
   N-Succinyl-L-2,6-diaminopimelate + H2O <-> Succinate + LL-2,6-Diaminopimelate  (cytosol)
   Genes: fva:FV113G1_24720 or bmur:ABE28_002465 or fva:FV113G1_02270 or skl:C7J89_02830 or fva:FV113G1_12630 or fva:FV113G1_00390 or ful:C4N20_01805 or bcoh:BC6307_06000

2. DAPE, EC 5.1.1.7
   LL-2,6-Diaminopimelate <-> meso-2,6-Diaminopimelate  (cytosol)
   Genes: fva:FV113G1_23240

3. DAP-decarboxylase, EC 4.1.1.20
   H+ + meso-2,6-Diaminopimelate -> L-Lysine + CO2  (cytosol)
   Genes: fva:FV113G1_23260 or caer:CSV91_01285

4. Udp-N-Acetylmuramoyl-L-Alanyl-D-Glutamate:(L)-Meso-2,6-Diaminoheptanedioate Gamma-Ligase (Adp-Forming), EC 6.3.2.13
   ATP + meso-2,6-Diaminopimelate + UDP-N-acetylmuramoyl-L-alanyl-D-glutamate -> UDP-N-acetylmuramoyl-L-alanyl-D-gamma-glutamyl-meso-2-6-diaminopimelate + ADP + Phosphate + H+  (cytosol)
   Genes: ful:C4N20_07725 or fva:FV113G1_32540 or dvn:HQ394_11135

5. UDP-N-acetylmuramoyl-L-alanyl-D-glutamyl-meso-2,6-diaminopimeloyl-D-alanyl-D-alanine synthetase, EC 6.3.2.10, 6.3.2.15
   Ala-Ala + UDP-N-acetylmuramoyl-L-alanyl-D-gamma-glutamyl-meso-2-6-diaminopimelate + ATP <-> UDP-N-acetylmuramoyl-L-alanyl-D-glutamyl-6-carboxy-L-lysyl-D-alanyl- D-alanine + ADP + Phosphate + H+  (cytosol)
   Genes: hmo:HM1_1592 or halk:CUU95_12670 or thu:AC731_011185 or upv:EJN92_15375 or fva:FV113G1_35050

6. N6-Acetyl-LL-2,6-diaminoheptanedioate amidohydrolase, EC 3.5.1.47
   N-acetyl-LL-2,6-diaminopimelate + H2O <-> LL-2,6-Diaminopimelate + Acetate  (cytosol)
   Genes: cdf:CD630_32210 or roc:HF520_15070

7. (S)-2,3,4,5-tetrahydropyridine-2,6-dicarboxylate:NAD(P)+ oxidoreductase, EC 1.3.1.26
   tetrahydrodipicolinate + NAD <-> Dihydrodipicolinate + NADH + H+  (cytosol)
   Genes: ful:C4N20_04140

8. (S)-2,3,4,5-tetrahydropyridine-2,6-dicarboxylate:NAD(P)+ oxidoreductase, EC 1.3.1.26
   NADP + tetrahydrodipicolinate <-> NADPH + H+ + Dihydrodipicolinate  (cytosol)
   Genes: ful:C4N20_04140

9. 2-Aminoadipic Aminotransferase, EC 2.6.1.39
   L-2-Aminoadipate + 2-Oxoglutarate <-> 2-Oxoadipate + L-Glutamate  (cytosol)
   Genes: fva:FV113G1_10520 or fva:FV113G1_30650 or ful:C4N20_08565 or cazo:G3A45_01270 or has:Halsa_2304 or cfm:BJL90_12675

10. Acetyl-L,L-diaminopimelate aminotransferase, EC 2.6.1.-
   2-Oxoglutarate + N-acetyl-LL-2,6-diaminopimelate <-> L-2-Acetamido-6-oxopimelate + L-Glutamate  (cytosol)
   Genes: ful:C4N20_04130

11. Acetyl-CoA:L-2,3,4,5-tetrahydrodipicolinate N2-acetyltransferase, EC 2.3.1.89
   H2O + Acetyl-CoA + tetrahydrodipicolinate <-> L-2-Acetamido-6-oxopimelate + CoA  (cytosol)
   Genes: fva:FV113G1_08670